One subsystem of output_orthofinder_from_CFT073 (PaulineGHG/aucomana), a genome-scale metabolic model of an organism or community that the file does not name: 8 reactions and 11 genes.

1. Aspartate-semialdehyde dehydrogenase
   NADP+ + L-aspartate 4-semialdehyde + phosphate <=> L-aspartyl-4-phosphate + NADPH + H+  (cytosol)
   Genes: UTI89_C3942

2. Lysine-sensitive aspartokinase III
   L-aspartate + ATP => L-aspartyl-4-phosphate + ADP  (cytosol)
   Genes: (UTI89_C0002) or (UTI89_C4592)

3. Dihydrodipicolinate synthase
   pyruvate + L-aspartate 4-semialdehyde => (2S,4S)-4-hydroxy-2,3,4,5-tetrahydrodipicolinate + H2O + H+  (cytosol)
   Genes: (UTI89_C2805) or (UTI89_C3975 and UTI89_C0679)

4. Dihydrodipicolinate reductase
   (2S,4S)-4-hydroxy-2,3,4,5-tetrahydrodipicolinate + NAD(P)H + H+ => (S)-2,3,4,5-tetrahydrodipicolinate + NAD(P)+ + H2O  (cytosol)
   Genes: UTI89_C0034

5. 2,3,4,5-tetrahydropyridine-2,6-dicarboxylate N-succinyltransferase
   H2O + succinyl-CoA + (S)-2,3,4,5-tetrahydrodipicolinate => N-succinyl-2-amino-6-ketopimelate + CoA  (cytosol)
   Genes: UTI89_C0180

6. Succinyl-diaminopimelate desuccinylase
   H2O + N-succinyl-L,L-2,6-diaminopimelate => L,L-diaminopimelate + succinate  (cytosol)
   Genes: UTI89_C2798

7. Diaminopimelate epimerase
   L,L-diaminopimelate <=> meso-diaminopimelate  (cytosol)
   Genes: UTI89_C4372

8. Diaminopimelate decarboxylase
   meso-diaminopimelate + H+ => L-lysine + CO2  (cytosol)
   Genes: UTI89_C3242

Genes: UTI89_C3942, UTI89_C0002, UTI89_C4592, UTI89_C3242, UTI89_C4372, UTI89_C2805, UTI89_C3975, UTI89_C0679, UTI89_C0034, UTI89_C2798, UTI89_C0180

Subsystem: L-lysine biosynthesis I